bin.4.permissive (franciscozorrilla/metaGEM): genome-scale metabolic model of an organism or community that the file does not name
File bin.4.permissive.xml in the GitHub repository franciscozorrilla/metaGEM.
Description: This model was built with CarveMe version 1.2.2

The model has 704 reactions, 598 metabolites and 100 genes. Metabolites by compartment: cytosol 428, extracellular space 97, periplasm 73.
The model file names no subsystems; reactions are grouped by the subsystem or pathway that their identifiers have in BiGG, VMH, KEGG or MetaCyc, so a group may be only a fragment of its pathway.

Subsystems (reactions, genes):
- Exchange and demand reactions: 99, 0
- Cofactor and Prosthetic Group Biosynthesis: 60, 11
- Transport: 55, 13
- Transport, Inner Membrane: 45, 3
- Alternate Carbon Metabolism: 42, 19
- Glycerophospholipid metabolism: 40, 0
- Nucleotide Salvage Pathway: 38, 6
- Cell Envelope Biosynthesis: 32, 9
- Transport, extracellular: 24, 3
- Valine, leucine, and isoleucine metabolism: 15, 4
- Transport, Outer Membrane Porin: 14, 0
- Lipopolysaccharide Biosynthesis / Recycling: 14, 1
- Purine and Pyrimidine Biosynthesis: 12, 6
- Glycolysis / Gluconeogenesis: 12, 10
- Reactions with no subsystem: 11, 4
- Murein Recycling: 9, 1
- Membrane Lipid Metabolism: 9, 1
- Arginine and proline metabolism: 9, 4
- Oxidative Phosphorylation: 9, 2
- Membrane Metabolism: 9, 0
- Methionine Metabolism: 8, 3
- Threonine and Lysine Metabolism: 7, 1
- Inorganic Ion Transport and Metabolism: 7, 1
- Pentose phosphate pathway: 7, 2
- Tyrosine, Tryptophan, and Phenylalanine Metabolism: 7, 0
- Pyruvate metabolism: 6, 4
- Cysteine Metabolism: 6, 2
- Folate Metabolism: 6, 2
- Citric Acid Cycle: 5, 1
- Fatty Acid Metabolism: 5, 0
- Alanine and Aspartate Metabolism: 4, 2
- Aromatic Compound degradation: 4, 0
- NAD Metabolism: 4, 1
- Nucleotide Metabolism: 3, 1
- Sulfur metabolism: 3, 0
- Glutamate metabolism: 3, 3
- Carbohydrates and related molecules: 3, 3
- Murein Biosynthesis: 3, 2
- Anaplerotic Reactions: 3, 2
- Amino acids and related molecules: 3, 0
- PHAs Metabolism: 2, 0
- ATP-driven transport: 2, 0
- Cellulose Metabolism: 2, 1
- Riboflavin metabolism: 2, 1
- Fatty acid synthesis: 2, 1
- Glycine and Serine Metabolism: 2, 1
- Vitamins and Cofactor Biosynthesis: 2, 1
- Central Metabolism: 2, 2
- Amino Acid Metabolism: 2, 1
- Respiration: 2, 2
- Glycine, serine, alanine, and threonine metabolism: 2, 1
- 2PG transport: 1, 0
- Aminosugars metabolism: 1, 0
- IMP Biosynthesis: 1, 0
- Purine metabolism: 1, 0
- Nitrogen metabolism: 1, 0
- Fructose and mannose metabolism: 1, 1
- Energy Metabolism: 1, 0
- Galactose metabolism: 1, 1
- DGLU transport: 1, 0
- Nitrite metabolism: 1, 1
- Butanoate metabolism: 1, 0
- Terpenoid backbone biosynthesis: 1, 0
- Starch and sucrose metabolism: 1, 1
- Inositol Metabolism: 1, 0
- Nitrate Reduction Pathway: 1, 0
- TCA cycle: 1, 1
- Propanoate metabolism: 1, 0
- Histidine metabolism: 1, 0
- Pyridoxine Metabolism: 1, 0
- Pentose and glucuronate interconversions: 1, 0
- Nucleotides: 1, 1
- Glycogen and sucrose metabolism: 1, 0
- Nucleotides and nucleic acids: 1, 0
- Pyrimidine metabolism: 1, 1
- Biomass and maintenance functions: 1, 0
- beta-Alanine metabolism: 1, 0
- CoA Biosynthesis: 1, 0

Biomass reaction Biomass reaction: 0.000215957 10-Formyltetrahydrofolate + 0.497466 L-Alanine + 0.000215957 S-Adenosyl-L-methionine + 0.286451 L-Arginine + 0.233442 L-Asparagine + 0.233442 L-Aspartate + 52.4155 ATP + 0.00504062 Calcium + 0.00504062 Chloride + 0.000557809 Coenzyme A + 9.68419e-05 Co2+ + 0.129292 CTP + 0.000686609 Cu2+ + 0.0886878 L-Cysteine + 0.0253397 DATP + 0.0261638 DCTP + 0.0261638 DGTP + 0.0253397 DTTP + 0.000215957 Flavin adenine dinucleotide oxidized + 0.00650293 Fe2+ + 0.00756142 Fe3+ + 0.254849 L-Glutamine + 0.254849 L-Glutamate + 0.59329 Glycine + 0.208303 GTP + 47.0666 H2O + 0.0917461 L-Histidine + 0.281354 L-Isoleucine + 0.189029 Potassium + 0.436303 L-Leucine + 0.332324 L-Lysine + 0.148832 L-Methionine + 0.00840103 Magnesium + 0.000215957 5,10-Methylenetetrahydrofolate + 0.000669178 Mn2+ + 9.68419e-05 Menaquinol 8 + 0.00177318 Nicotinamide adenine dinucleotide + 0.000432883 Nicotinamide adenine dinucleotide phosphate + 0.179414 L-Phenylalanine + 0.214074 L-Proline + 0.000215957 Pyridoxal 5'-phosphate + 0.000215957 Riboflavin + 0.208977 L-Serine + 0.004201 Sulfate + 0.000215957 5,6,7,8-Tetrahydrofolate + 0.000215957 Thiamine diphosphate + 0.245675 L-Threonine + 0.0550478 L-Tryptophan + 0.133541 L-Tyrosine + 0.0968419 Undecaprenyl-diphospho-N-acetylmuramoyl-(N-acetylglucosamine)-L-ala-D-glu-meso-2,6-diaminopimeloyl-D-ala-D-ala + 0.139553 UTP + 0.409798 L-Valine + 0.000330231 Zinc => 52.2462 ADP + 52.2462 H+ + 52.242 Phosphate + 0.749462 Diphosphate